Cardiolipin Biosynthesis CL(15:0/a-15:0/i-15:0/23:0) (SMP0222509, PW224202)

Organism: Homo sapiens
Category: Metabolite Pathway / Metabolic

Description:
Cardiolipin (CL) is an important component of the inner mitochondrial membrane where it constitutes about 20% of the total lipid composition. It is essential for the optimal function of numerous enzymes that are involved in mitochondrial energy metabolism (Wikipedia). Cardiolipin biosynthesis occurs mainly in the mitochondria, but there also exists an alternative synthesis route for CDP-diacylglycerol that takes place in the endoplasmic reticulum. This second route may supplement this pathway. All membrane-localized enzymes are coloured dark green in the image. First, dihydroxyacetone phosphate (or glycerone phosphate) from glycolysis is used by the cytosolic enzyme glycerol-3-phosphate dehydrogenase [NAD(+)] to synthesize sn-glycerol 3-phosphate. Second, the mitochondrial outer membrane enzyme glycerol-3-phosphate acyltransferase esterifies an acyl-group to the sn-1 position of sn-glycerol 3-phosphate to form 1-acyl-sn-glycerol 3-phosphate (lysophosphatidic acid or LPA). Third, the enzyme 1-acyl-sn-glycerol-3-phosphate acyltransferase converts LPA into phosphatidic acid (PA or 1,2-diacyl-sn-glycerol 3-phosphate) by esterifying an acyl-group to the sn-2 position of the glycerol backbone. PA is then transferred to the inner mitochondrial membrane to continue cardiolipin synthesis. Fourth, magnesium-dependent phosphatidate cytidylyltransferase catalyzes the conversion of PA into CDP-diacylglycerol. Fifth, CDP-diacylglycerol--glycerol-3-phosphate 3-phosphatidyltransferase synthesizes phosphatidylglycerophosphate (PGP). Sixth, phosphatidylglycerophosphatase and protein-tyrosine phosphatase dephosphorylates PGP to form phosphatidylglycerol (PG). Last, cardiolipin synthase catalyzes the synthesis of cardiolipin by transferring a phosphatidyl group from a second CDP-diacylglycerol to PG. It requires a divalent metal cation cofactor.

Proteins:
Glycerol-3-phosphate dehydrogenase [NAD(+)], cytoplasmic (GPD1, P21695); 1-Acyl-sn-glycerol-3-phosphate acyltransferase epsilon (AGPAT5, Q9NUQ2); Phosphatidate cytidylyltransferase 2 (CDS2, O95674); CDP-diacylglycerol--glycerol-3-phosphate 3-phosphatidyltransferase, mitochondrial (PGS1, Q32NB8); Phosphatidylglycerophosphatase and protein-tyrosine phosphatase 1 (PTPMT1, Q8WUK0); Cardiolipin synthase (CRLS1, Q9UJA2); Glycerol-3-phosphate acyltransferase

Genes in the diagram:
GPAM

Metabolites:
CDP-DG(15:0/15:0); Coenzyme A; Cytidine monophosphate; Cytidine triphosphate; Dihydroxyacetone phosphate; Glycerol 3-phosphate; Hydrogen Ion; LysoPA(15:0/0:0); NAD; NADH; Oleoyl-CoA; PA(15:0/15:0); PG(16:0/16:0); PGP(15:0/15:0); Phosphate; Pyrophosphate; Tetradecanoyl-CoA ; Water

Reactions among these elements:
1. Dihydroxyacetone phosphate + NADH => Glycerol 3-phosphate + NAD; catalyst: Glycerol-3-phosphate dehydrogenase [NAD(+)], cytoplasmic (GPD1)
2. CDP-DG(15:0/15:0) + Glycerol 3-phosphate => PGP(15:0/15:0) + Cytidine monophosphate; catalyst: CDP-diacylglycerol--glycerol-3-phosphate 3-phosphatidyltransferase, mitochondrial

References:
PMID 16678169, PMID 21173190, PMID 22409430, PMID 18238778, PMID 16460752, PMID 24549054, PMID 7772607, PMID 14702039, PMID 17974005